Transport reactions in Homo sapiens (part 9 of 9)
Subsystem of UO_31 (SysBioChalmers/EnzymeConstrained_humanModels), a genome-scale metabolic model of Homo sapiens. It holds 1762 reactions and 357 genes.

1642. Transport of 2-Linoleoylglycerophosphocholine, Vescicular
   2-Linoleoylglycerophosphocholine [extracellular] → 2-Linoleoylglycerophosphocholine [cytosol]
   Evidence: PMID 10856719

1643. Transport of 2-Oleoylglycerophosphocholine, EC 3.6.3.44, 3.6.3.1
   ATP [cytosol] + H2O [cytosol] + 2-Oleoylglycerophosphocholine [cytosol] → ADP [cytosol] + H+ [cytosol] + Pi [cytosol] + 2-Oleoylglycerophosphocholine [extracellular]
   Genes: ABCB4 or ATP8B1 or ATP8B2 or ABCA1 or ATP10A
   Evidence: PMID 9070263, 11355874, 25947375

1644. Transport of 2-Oleoylglycerophosphocholine, Vescicular
   2-Oleoylglycerophosphocholine [extracellular] → 2-Oleoylglycerophosphocholine [cytosol]
   Evidence: PMID 10856719

1645. Transport of 2-Stearoylglycerophosphocholine, EC 3.6.3.44, 3.6.3.1
   ATP [cytosol] + H2O [cytosol] + 2-Stearoylglycerophosphocholine [cytosol] → ADP [cytosol] + H+ [cytosol] + Pi [cytosol] + 2-Stearoylglycerophosphocholine [extracellular]
   Genes: ABCB4 or ATP8B1 or ATP8B2 or ABCA1 or ATP10A
   Evidence: PMID 9070263, 11355874, 25947375

1646. Transport of 2-Stearoylglycerophosphocholine, Vescicular
   2-Stearoylglycerophosphocholine [extracellular] → 2-Stearoylglycerophosphocholine [cytosol]
   Evidence: PMID 10856719

1647. Transport of 1-Arachidonoyl-Glycero-3-Phosphocholine, EC 3.6.3.44, 3.6.3.1
   ATP [cytosol] + H2O [cytosol] + 1-Arachidonoyl-Glycero-3-Phosphocholine [cytosol] → ADP [cytosol] + H+ [cytosol] + Pi [cytosol] + 1-Arachidonoyl-Glycero-3-Phosphocholine [extracellular]
   Genes: ABCB4 or ATP8B1 or ATP8B2 or ABCA1 or ATP10A
   Evidence: PMID 9070263, 11355874, 25947375

1648. Transport of 1-Arachidonoyl-Glycero-3-Phosphocholine, Vescicular
   1-Arachidonoyl-Glycero-3-Phosphocholine [extracellular] → 1-Arachidonoyl-Glycero-3-Phosphocholine [cytosol]
   Evidence: PMID 10856719

1649. Transport of 1-Docosahexaenoylglycerophosphocholine, EC 3.6.3.44, 3.6.3.1
   ATP [cytosol] + H2O [cytosol] + 1-Docosahexaenoylglycerophosphocholine [cytosol] → ADP [cytosol] + H+ [cytosol] + Pi [cytosol] + 1-Docosahexaenoylglycerophosphocholine [extracellular]
   Genes: ABCB4 or ATP8B1 or ATP8B2 or ABCA1 or ATP10A
   Evidence: PMID 9070263, 11355874, 25947375

1650. Transport of 1-Docosahexaenoylglycerophosphocholine, Vescicular
   1-Docosahexaenoylglycerophosphocholine [extracellular] → 1-Docosahexaenoylglycerophosphocholine [cytosol]
   Evidence: PMID 10856719

1651. Transport of 1-Eicosadienoylglycerophosphocholine (Delta 11, 14), EC 3.6.3.44, 3.6.3.1
   ATP [cytosol] + H2O [cytosol] + 1-Eicosadienoylglycerophosphocholine (Delta 11,14) [cytosol] → ADP [cytosol] + H+ [cytosol] + Pi [cytosol] + 1-Eicosadienoylglycerophosphocholine (Delta 11,14) [extracellular]
   Genes: ABCB4 or ATP8B1 or ATP8B2 or ABCA1 or ATP10A
   Evidence: PMID 9070263, 11355874, 25947375

1652. Transport of 1-Eicosadienoylglycerophosphocholine (Delta 11, 14), Vescicular
   1-Eicosadienoylglycerophosphocholine (Delta 11,14) [extracellular] → 1-Eicosadienoylglycerophosphocholine (Delta 11,14) [cytosol]
   Evidence: PMID 10856719

1653. Transport of 1-Eicosatrienoylglycerophosphocholine (Delta 11, 14, 17), EC 3.6.3.44, 3.6.3.1
   ATP [cytosol] + H2O [cytosol] + 1-Eicosatrienoylglycerophosphocholine (Delta 11, 14, 17) [cytosol] → ADP [cytosol] + H+ [cytosol] + Pi [cytosol] + 1-Eicosatrienoylglycerophosphocholine (Delta 11, 14, 17) [extracellular]
   Genes: ABCB4 or ATP8B1 or ATP8B2 or ABCA1 or ATP10A
   Evidence: PMID 9070263, 11355874, 25947375

1654. Transport of 1-Eicosatrienoylglycerophosphocholine (Delta 11, 14, 17), Vescicular
   1-Eicosatrienoylglycerophosphocholine (Delta 11, 14, 17) [extracellular] → 1-Eicosatrienoylglycerophosphocholine (Delta 11, 14, 17) [cytosol]
   Evidence: PMID 10856719

1655. Transport of 1-Heptadecanoylglycerophosphocholine, EC 3.6.3.44, 3.6.3.1
   ATP [cytosol] + H2O [cytosol] + 1-Heptadecanoylglycerophosphocholine [cytosol] → ADP [cytosol] + H+ [cytosol] + Pi [cytosol] + 1-Heptadecanoylglycerophosphocholine [extracellular]
   Genes: ABCB4 or ATP8B1 or ATP8B2 or ABCA1 or ATP10A
   Evidence: PMID 9070263, 11355874, 25947375

1656. Transport of 1-Heptadecanoylglycerophosphocholine, Vescicular
   1-Heptadecanoylglycerophosphocholine [extracellular] → 1-Heptadecanoylglycerophosphocholine [cytosol]
   Evidence: PMID 10856719

1657. Transport of 1-Linoleoylglycerophosphocholine (Delta 9, 12), EC 3.6.3.44, 3.6.3.1
   ATP [cytosol] + H2O [cytosol] + 1-Linoleoylglycerophosphocholine (Delta 9,12) [cytosol] → ADP [cytosol] + H+ [cytosol] + Pi [cytosol] + 1-Linoleoylglycerophosphocholine (Delta 9,12) [extracellular]
   Genes: ABCB4 or ATP8B1 or ATP8B2 or ABCA1 or ATP10A
   Evidence: PMID 9070263, 11355874, 25947375

1658. Transport of 1-Linoleoylglycerophosphocholine (Delta 9, 12), Vescicular, EC 3.6.3.44, 3.6.3.1
   1-Linoleoylglycerophosphocholine (Delta 9,12) [extracellular] → 1-Linoleoylglycerophosphocholine (Delta 9,12) [cytosol]
   Evidence: PMID 10856719

1659. Transport of 1-Myristoylglycerophosphocholine, EC 3.6.3.44, 3.6.3.1
   ATP [cytosol] + H2O [cytosol] + 1-Myristoylglycerophosphocholine [cytosol] → ADP [cytosol] + H+ [cytosol] + Pi [cytosol] + 1-Myristoylglycerophosphocholine [extracellular]
   Genes: ABCB4 or ATP8B1 or ATP8B2 or ABCA1 or ATP10A
   Evidence: PMID 9070263, 11355874, 25947375

1660. Transport of 1-Myristoylglycerophosphocholine, Vescicular
   1-Myristoylglycerophosphocholine [extracellular] → 1-Myristoylglycerophosphocholine [cytosol]
   Evidence: PMID 10856719

1661. Transport of 1-Pentadecanoylglycerophosphocholine, Sn1-Lpc (15:0), EC 3.6.3.44, 3.6.3.1
   ATP [cytosol] + H2O [cytosol] + 1-Pentadecanoylglycerophosphocholine, Sn1-Lpc (15:0) [cytosol] → ADP [cytosol] + H+ [cytosol] + Pi [cytosol] + 1-Pentadecanoylglycerophosphocholine, Sn1-Lpc (15:0) [extracellular]
   Genes: ABCB4 or ATP8B1 or ATP8B2 or ABCA1 or ATP10A
   Evidence: PMID 9070263, 11355874, 25947375

1662. Transport of 1-Pentadecanoylglycerophosphocholine, Sn1-Lpc (15:0), Vescicular
   1-Pentadecanoylglycerophosphocholine, Sn1-Lpc (15:0) [extracellular] → 1-Pentadecanoylglycerophosphocholine, Sn1-Lpc (15:0) [cytosol]
   Evidence: PMID 10856719

1663. Transport of 1-Octadeca-Trienoylglycerophosphocholine, Sn1-Lpc (18:3, Delta 9, 12, 15), EC 3.6.3.44, 3.6.3.1
   ATP [cytosol] + H2O [cytosol] + 1-Octadeca-Trienoylglycerophosphocholine, Sn1-Lpc (18:3, Delta 9, 12, 15) [cytosol] → ADP [cytosol] + H+ [cytosol] + Pi [cytosol] + 1-Octadeca-Trienoylglycerophosphocholine, Sn1-Lpc (18:3, Delta 9, 12, 15) [extracellular]
   Genes: ABCB4 or ATP8B1 or ATP8B2 or ABCA1 or ATP10A
   Evidence: PMID 9070263, 11355874, 25947375

1664. Transport of 1-Octadeca-Trienoylglycerophosphocholine, Sn1-Lpc (18:3, Delta 9, 12, 15), Vescicular
   1-Octadeca-Trienoylglycerophosphocholine, Sn1-Lpc (18:3, Delta 9, 12, 15) [extracellular] → 1-Octadeca-Trienoylglycerophosphocholine, Sn1-Lpc (18:3, Delta 9, 12, 15) [cytosol]
   Evidence: PMID 10856719

1665. Transport of 1-Octadeca-Trienoylglycerophosphocholine, Sn1-Lpc (18:3, Delta 6, 9, 12), EC 3.6.3.44, 3.6.3.1
   ATP [cytosol] + H2O [cytosol] + 1-Octadeca-Trienoylglycerophosphocholine, Sn1-Lpc (18:3, Delta 6, 9, 12) [cytosol] → ADP [cytosol] + H+ [cytosol] + Pi [cytosol] + 1-Octadeca-Trienoylglycerophosphocholine, Sn1-Lpc (18:3, Delta 6, 9, 12) [extracellular]
   Genes: ABCB4 or ATP8B1 or ATP8B2 or ABCA1 or ATP10A
   Evidence: PMID 9070263, 11355874, 25947375

1666. Transport of 1-Octadeca-Trienoylglycerophosphocholine, Sn1-Lpc (18:3, Delta 6, 9, 12), Vescicular
   1-Octadeca-Trienoylglycerophosphocholine, Sn1-Lpc (18:3, Delta 6, 9, 12) [extracellular] → 1-Octadeca-Trienoylglycerophosphocholine, Sn1-Lpc (18:3, Delta 6, 9, 12) [cytosol]
   Evidence: PMID 10856719

1667. Transport of 1-NoNADecanoylglycerophosphocholine, Sn1-Lpc (19:0), EC 3.6.3.44, 3.6.3.1
   ATP [cytosol] + H2O [cytosol] + 1-Nonadecanoylglycerophosphocholine, Sn1-Lpc (19:0) [cytosol] → ADP [cytosol] + H+ [cytosol] + Pi [cytosol] + 1-Nonadecanoylglycerophosphocholine, Sn1-Lpc (19:0) [extracellular]
   Genes: ABCB4 or ATP8B1 or ATP8B2 or ABCA1 or ATP10A
   Evidence: PMID 9070263, 11355874, 25947375

1668. Transport of 1-NoNADecanoylglycerophosphocholine, Sn1-Lpc (19:0), Vescicular, EC 3.6.3.44, 3.6.3.1
   1-Nonadecanoylglycerophosphocholine, Sn1-Lpc (19:0) [extracellular] → 1-Nonadecanoylglycerophosphocholine, Sn1-Lpc (19:0) [cytosol]
   Evidence: PMID 10856719

1669. Transport of 1-Eicosenoylglycerophosphocholine (Delta 11) , Sn1-Lpc (20:1), EC 3.6.3.44, 3.6.3.1
   ATP [cytosol] + H2O [cytosol] + 1-Eicosenoylglycerophosphocholine (Delta 11) ,Sn1-Lpc (20:1) [cytosol] → ADP [cytosol] + H+ [cytosol] + Pi [cytosol] + 1-Eicosenoylglycerophosphocholine (Delta 11) ,Sn1-Lpc (20:1) [extracellular]
   Genes: ABCB4 or ATP8B1 or ATP8B2 or ABCA1 or ATP10A
   Evidence: PMID 9070263, 11355874, 25947375

1670. Transport of 1-Eicosenoylglycerophosphocholine (Delta 11) , Sn1-Lpc (20:1), Vescicular, EC 3.6.3.44, 3.6.3.1
   1-Eicosenoylglycerophosphocholine (Delta 11) ,Sn1-Lpc (20:1) [extracellular] → 1-Eicosenoylglycerophosphocholine (Delta 11) ,Sn1-Lpc (20:1) [cytosol]
   Evidence: PMID 10856719

1671. Transport of 1-Dihomo-Linolenoylglycerophosphocholine (20:3, Delta 8, 11, 14), Lysopc A C20:3, EC 3.6.3.44, 3.6.3.1
   ATP [cytosol] + H2O [cytosol] + 1-Dihomo-Linolenoylglycerophosphocholine (20:3, Delta 8, 11, 14), Lysopc A C20:3 [cytosol] → ADP [cytosol] + H+ [cytosol] + Pi [cytosol] + 1-Dihomo-Linolenoylglycerophosphocholine (20:3, Delta 8, 11, 14), Lysopc A C20:3 [extracellular]
   Genes: ABCB4 or ATP8B1 or ATP8B2 or ABCA1 or ATP10A
   Evidence: PMID 9070263, 11355874, 25947375

1672. Transport of 1-Dihomo-Linolenoylglycerophosphocholine (20:3, Delta 8, 11, 14), Lysopc A C20:3, Vescicular, EC 3.6.3.44, 3.6.3.1
   1-Dihomo-Linolenoylglycerophosphocholine (20:3, Delta 8, 11, 14), Lysopc A C20:3 [extracellular] → 1-Dihomo-Linolenoylglycerophosphocholine (20:3, Delta 8, 11, 14), Lysopc A C20:3 [cytosol]
   Evidence: PMID 10856719

1673. Transport of 1-Eicosatetraenoylglycerophosphocholine (Delta 8, 11, 14, 17), Sn1-Lpc (20:4), EC 3.6.3.44, 3.6.3.1
   ATP [cytosol] + H2O [cytosol] + 1-Eicosatetraenoylglycerophosphocholine (Delta 8, 11, 14, 17), Sn1-Lpc (20:4) [cytosol] → ADP [cytosol] + H+ [cytosol] + Pi [cytosol] + 1-Eicosatetraenoylglycerophosphocholine (Delta 8, 11, 14, 17), Sn1-Lpc (20:4) [extracellular]
   Genes: ABCB4 or ATP8B1 or ATP8B2 or ABCA1 or ATP10A
   Evidence: PMID 9070263, 11355874, 25947375

1674. Transport of 1-Eicosatetraenoylglycerophosphocholine (Delta 8, 11, 14, 17), Sn1-Lpc (20:4), Vescicular, EC 3.6.3.44, 3.6.3.1
   1-Eicosatetraenoylglycerophosphocholine (Delta 8, 11, 14, 17), Sn1-Lpc (20:4) [extracellular] → 1-Eicosatetraenoylglycerophosphocholine (Delta 8, 11, 14, 17), Sn1-Lpc (20:4) [cytosol]
   Evidence: PMID 10856719

1675. Transport of 1-Eicosapentenoylglycerophosphocholine (Delta 5, 8, 11, 14, 17), Sn1-Lpc (20:5), EC 3.6.3.44, 3.6.3.1
   ATP [cytosol] + H2O [cytosol] + 1-Eicosapentenoylglycerophosphocholine (Delta 5, 8, 11, 14, 17), Sn1-Lpc (20:5) [cytosol] → ADP [cytosol] + H+ [cytosol] + Pi [cytosol] + 1-Eicosapentenoylglycerophosphocholine (Delta 5, 8, 11, 14, 17), Sn1-Lpc (20:5) [extracellular]
   Genes: ABCB4 or ATP8B1 or ATP8B2 or ABCA1 or ATP10A
   Evidence: PMID 9070263, 11355874, 25947375

1676. Transport of 1-Eicosapentenoylglycerophosphocholine (Delta 5, 8, 11, 14, 17), Sn1-Lpc (20:5), Vescicular, EC 3.6.3.44, 3.6.3.1
   1-Eicosapentenoylglycerophosphocholine (Delta 5, 8, 11, 14, 17), Sn1-Lpc (20:5) [extracellular] → 1-Eicosapentenoylglycerophosphocholine (Delta 5, 8, 11, 14, 17), Sn1-Lpc (20:5) [cytosol]
   Evidence: PMID 10856719

1677. Transport of 1-Docosatetraenoylglycerophosphocholine (Delta 7, 10, 13, 16), Sn1-Lpc (22:4), EC 3.6.3.44, 3.6.3.1
   ATP [cytosol] + H2O [cytosol] + 1-Docosatetraenoylglycerophosphocholine (Delta 7, 10, 13, 16), Sn1-Lpc (22:4) [cytosol] → ADP [cytosol] + H+ [cytosol] + Pi [cytosol] + 1-Docosatetraenoylglycerophosphocholine (Delta 7, 10, 13, 16), Sn1-Lpc (22:4) [extracellular]
   Genes: ABCB4 or ATP8B1 or ATP8B2 or ABCA1 or ATP10A
   Evidence: PMID 9070263, 11355874, 25947375

1678. Transport of 1-Docosatetraenoylglycerophosphocholine (Delta 7, 10, 13, 16), Sn1-Lpc (22:4), Vescicular, EC 3.6.3.44, 3.6.3.1
   1-Docosatetraenoylglycerophosphocholine (Delta 7, 10, 13, 16), Sn1-Lpc (22:4) [extracellular] → 1-Docosatetraenoylglycerophosphocholine (Delta 7, 10, 13, 16), Sn1-Lpc (22:4) [cytosol]
   Evidence: PMID 10856719

1679. Transport of 1-Docosapentenoylglycerophosphocholine (Delta 7, 10, 13, 16, 19), Sn1-Lpc (22:5)-W3, EC 3.6.3.44, 3.6.3.1
   ATP [cytosol] + H2O [cytosol] + 1-Docosapentenoylglycerophosphocholine (Delta 7, 10, 13, 16, 19), Sn1-Lpc (22:5)-W3 [cytosol] → ADP [cytosol] + H+ [cytosol] + Pi [cytosol] + 1-Docosapentenoylglycerophosphocholine (Delta 7, 10, 13, 16, 19), Sn1-Lpc (22:5)-W3 [extracellular]
   Genes: ABCB4 or ATP8B1 or ATP8B2 or ABCA1 or ATP10A
   Evidence: PMID 9070263, 11355874, 25947375

1680. Transport of 1-Docosapentenoylglycerophosphocholine (Delta 7, 10, 13, 16, 19), Sn1-Lpc (22:5)-W3, Vescicular, EC 3.6.3.44, 3.6.3.1
   1-Docosapentenoylglycerophosphocholine (Delta 7, 10, 13, 16, 19), Sn1-Lpc (22:5)-W3 [extracellular] → 1-Docosapentenoylglycerophosphocholine (Delta 7, 10, 13, 16, 19), Sn1-Lpc (22:5)-W3 [cytosol]
   Evidence: PMID 10856719

1681. Transport of 1-Docosapentenoylglycerophosphocholine (Delta 4, 7, 10, 13, 16), Sn1-Lpc (22:5)-W6, EC 3.6.3.44, 3.6.3.1
   ATP [cytosol] + H2O [cytosol] + 1-Docosapentenoylglycerophosphocholine (Delta 4, 7, 10, 13, 16), Sn1-Lpc (22:5)-W6 [cytosol] → ADP [cytosol] + H+ [cytosol] + Pi [cytosol] + 1-Docosapentenoylglycerophosphocholine (Delta 4, 7, 10, 13, 16), Sn1-Lpc (22:5)-W6 [extracellular]
   Genes: ABCB4 or ATP8B1 or ATP8B2 or ABCA1 or ATP10A
   Evidence: PMID 9070263, 11355874, 25947375

1682. Transport of 1-Docosapentenoylglycerophosphocholine (Delta 4, 7, 10, 13, 16), Sn1-Lpc (22:5)-W6, Vescicular, EC 3.6.3.44, 3.6.3.1
   1-Docosapentenoylglycerophosphocholine (Delta 4, 7, 10, 13, 16), Sn1-Lpc (22:5)-W6 [extracellular] → 1-Docosapentenoylglycerophosphocholine (Delta 4, 7, 10, 13, 16), Sn1-Lpc (22:5)-W6 [cytosol]
   Evidence: PMID 10856719

1683. Transport of 1-Lignocericylglycerophosphocholine (24:0), Lysopc A C24, EC 3.6.3.44, 3.6.3.1
   ATP [cytosol] + H2O [cytosol] + 1-Lignocericylglycerophosphocholine (24:0), Lysopc A C24 [cytosol] → ADP [cytosol] + H+ [cytosol] + Pi [cytosol] + 1-Lignocericylglycerophosphocholine (24:0), Lysopc A C24 [extracellular]
   Genes: ABCB4 or ATP8B1 or ATP8B2 or ABCA1 or ATP10A
   Evidence: PMID 9070263, 11355874, 25947375

1684. Transport of 1-Lignocericylglycerophosphocholine (24:0), Lysopc A C24, Vescicular, EC 3.6.3.44, 3.6.3.1
   1-Lignocericylglycerophosphocholine (24:0), Lysopc A C24 [extracellular] → 1-Lignocericylglycerophosphocholine (24:0), Lysopc A C24 [cytosol]
   Evidence: PMID 10856719

1685. Transport of 1-Oleoylglycerophosphocholine (Delta 9), EC 3.6.3.44, 3.6.3.1
   ATP [cytosol] + H2O [cytosol] + 1-Oleoylglycerophosphocholine (Delta 9) [cytosol] → ADP [cytosol] + H+ [cytosol] + Pi [cytosol] + 1-Oleoylglycerophosphocholine (Delta 9) [extracellular]
   Genes: ABCB4 or ATP8B1 or ATP8B2 or ABCA1 or ATP10A
   Evidence: PMID 9070263, 11355874, 25947375

1686. Transport of 1-Oleoylglycerophosphocholine (Delta 9), Vescicular, EC 3.6.3.44, 3.6.3.1
   1-Oleoylglycerophosphocholine (Delta 9) [extracellular] → 1-Oleoylglycerophosphocholine (Delta 9) [cytosol]
   Evidence: PMID 10856719

1687. Transport of 1-Palmitoleoylglycerophosphocholine (Delta 9), EC 3.6.3.44, 3.6.3.1
   ATP [cytosol] + H2O [cytosol] + 1-Palmitoleoylglycerophosphocholine (Delta 9) [cytosol] → ADP [cytosol] + H+ [cytosol] + Pi [cytosol] + 1-Palmitoleoylglycerophosphocholine (Delta 9) [extracellular]
   Genes: ABCB4 or ATP8B1 or ATP8B2 or ABCA1 or ATP10A
   Evidence: PMID 9070263, 11355874, 25947375

1688. Transport of 1-Palmitoleoylglycerophosphocholine (Delta 9), Vescicular, EC 3.6.3.44, 3.6.3.1
   1-Palmitoleoylglycerophosphocholine (Delta 9) [extracellular] → 1-Palmitoleoylglycerophosphocholine (Delta 9) [cytosol]
   Evidence: PMID 10856719

1689. Transport of 1-Stearoylglycerophosphocholine, EC 3.6.3.44, 3.6.3.1
   ATP [cytosol] + H2O [cytosol] + 1-Stearoylglycerophosphocholine [cytosol] → ADP [cytosol] + H+ [cytosol] + Pi [cytosol] + 1-Stearoylglycerophosphocholine [extracellular]
   Genes: ABCB4 or ATP8B1 or ATP8B2 or ABCA1 or ATP10A
   Evidence: PMID 9070263, 11355874, 25947375

1690. Transport of 1-Stearoylglycerophosphocholine, Vescicular, EC 3.6.3.44, 3.6.3.1
   1-Stearoylglycerophosphocholine [extracellular] → 1-Stearoylglycerophosphocholine [cytosol]
   Evidence: PMID 10856719

1691. Transport of 1-Didecanoylglycerophosphoethanolamine (C12:0 Pe), EC 3.6.3.1
   ATP [cytosol] + H2O [cytosol] + 1-Didecanoylglycerophosphoethanolamine (C12:0 Pe) [cytosol] → ADP [cytosol] + H+ [cytosol] + Pi [cytosol] + 1-Didecanoylglycerophosphoethanolamine (C12:0 Pe) [extracellular]
   Genes: ATP11A or ATP11C
   Evidence: PMID 25947375

1692. Transport of 1-Didecanoylglycerophosphoethanolamine (C12:0 Pe), Vescicular, EC 3.6.3.44, 3.6.3.1
   1-Didecanoylglycerophosphoethanolamine (C12:0 Pe) [extracellular] → 1-Didecanoylglycerophosphoethanolamine (C12:0 Pe) [cytosol]
   Evidence: PMID 10856719

1693. Transport of 1-Tridecanoylglycerophosphoethanolamine (C13:0 Pe), EC 3.6.3.1
   ATP [cytosol] + H2O [cytosol] + 1-Tridecanoylglycerophosphoethanolamine (C13:0 Pe) [cytosol] → ADP [cytosol] + H+ [cytosol] + Pi [cytosol] + 1-Tridecanoylglycerophosphoethanolamine (C13:0 Pe) [extracellular]
   Genes: ATP11A or ATP11C
   Evidence: PMID 25947375

1694. Transport of 1-Tridecanoylglycerophosphoethanolamine (C13:0 Pe), Vescicular, EC 3.6.3.44, 3.6.3.1
   1-Tridecanoylglycerophosphoethanolamine (C13:0 Pe) [extracellular] → 1-Tridecanoylglycerophosphoethanolamine (C13:0 Pe) [cytosol]
   Evidence: PMID 10856719

1695. Transport of 1-Myristoylglycerophosphoethanolamine (C14:0 Pe), EC 3.6.3.1
   ATP [cytosol] + H2O [cytosol] + 1-Myristoylglycerophosphoethanolamine (C14:0 Pe) [cytosol] → ADP [cytosol] + H+ [cytosol] + Pi [cytosol] + 1-Myristoylglycerophosphoethanolamine (C14:0 Pe) [extracellular]
   Genes: ATP11A or ATP11C
   Evidence: PMID 25947375

1696. Transport of 1-Myristoylglycerophosphoethanolamine (C14:0 Pe), Vescicular, EC 3.6.3.44, 3.6.3.1
   1-Myristoylglycerophosphoethanolamine (C14:0 Pe) [extracellular] → 1-Myristoylglycerophosphoethanolamine (C14:0 Pe) [cytosol]
   Evidence: PMID 10856719

1697. Transport of 1-Pentadecanoylglycerophosphoethanolamine (C15:0 Pe), EC 3.6.3.1
   ATP [cytosol] + H2O [cytosol] + 1-Pentadecanoylglycerophosphoethanolamine (C15:0 Pe) [cytosol] → ADP [cytosol] + H+ [cytosol] + Pi [cytosol] + 1-Pentadecanoylglycerophosphoethanolamine (C15:0 Pe) [extracellular]
   Genes: ATP11A or ATP11C
   Evidence: PMID 25947375

1698. Transport of 1-Pentadecanoylglycerophosphoethanolamine (C15:0 Pe), Vescicular, EC 3.6.3.44, 3.6.3.1
   1-Pentadecanoylglycerophosphoethanolamine (C15:0 Pe) [extracellular] → 1-Pentadecanoylglycerophosphoethanolamine (C15:0 Pe) [cytosol]
   Evidence: PMID 10856719

1699. Transport of 1-Hexadecenoylglycerophosphoethanolamine (C16:1 Pe, Delta 9), EC 3.6.3.1
   ATP [cytosol] + H2O [cytosol] + 1-Hexadecenoylglycerophosphoethanolamine (C16:1 Pe, Delta 9) [cytosol] → ADP [cytosol] + H+ [cytosol] + Pi [cytosol] + 1-Hexadecenoylglycerophosphoethanolamine (C16:1 Pe, Delta 9) [extracellular]
   Genes: ATP11A or ATP11C
   Evidence: PMID 25947375

1700. Transport of 1-Hexadecenoylglycerophosphoethanolamine (C16:1 Pe, Delta 9), Vescicular, EC 3.6.3.44, 3.6.3.1
   1-Hexadecenoylglycerophosphoethanolamine (C16:1 Pe, Delta 9) [extracellular] → 1-Hexadecenoylglycerophosphoethanolamine (C16:1 Pe, Delta 9) [cytosol]
   Evidence: PMID 10856719

1701. Transport of 1-Heptadecanoylglycerophosphoethanolamine (C17:0 Pe), EC 3.6.3.1
   ATP [cytosol] + H2O [cytosol] + 1-Heptadecanoylglycerophosphoethanolamine (C17:0 Pe) [cytosol] → ADP [cytosol] + H+ [cytosol] + Pi [cytosol] + 1-Heptadecanoylglycerophosphoethanolamine (C17:0 Pe) [extracellular]
   Genes: ATP11A or ATP11C
   Evidence: PMID 25947375

1702. Transport of 1-Heptadecanoylglycerophosphoethanolamine (C17:0 Pe), Vescicular, EC 3.6.3.44, 3.6.3.1
   1-Heptadecanoylglycerophosphoethanolamine (C17:0 Pe) [extracellular] → 1-Heptadecanoylglycerophosphoethanolamine (C17:0 Pe) [cytosol]
   Evidence: PMID 10856719

1703. 1-Eicosatrienoylglycerophosphoethanolamine (Delta 11, 14, 17), Lpe (20:3), EC 3.6.3.1
   ATP [cytosol] + H2O [cytosol] + 1-Eicosatrienoylglycerophosphoethanolamine (Delta 11, 14, 17), Lpe (20:3) [cytosol] → ADP [cytosol] + H+ [cytosol] + Pi [cytosol] + 1-Eicosatrienoylglycerophosphoethanolamine (Delta 11, 14, 17), Lpe (20:3) [extracellular]
   Genes: ATP11A or ATP11C
   Evidence: PMID 25947375

1704. 1-Eicosatrienoylglycerophosphoethanolamine (Delta 11, 14, 17), Lpe (20:3), Vescicular, EC 3.6.3.44, 3.6.3.1
   1-Eicosatrienoylglycerophosphoethanolamine (Delta 11, 14, 17), Lpe (20:3) [extracellular] → 1-Eicosatrienoylglycerophosphoethanolamine (Delta 11, 14, 17), Lpe (20:3) [cytosol]
   Evidence: PMID 10856719

1705. Transport of 1-Docosahexenoylglyceroethanolamine (Delta 4, 7, 10, 13, 16, 19), Lpe (22:6), EC 3.6.3.1
   ATP [cytosol] + H2O [cytosol] + 1-Docosahexenoylglyceroethanolamine (Delta 4, 7, 10, 13, 16, 19), Lpe (22:6) [cytosol] → ADP [cytosol] + H+ [cytosol] + Pi [cytosol] + 1-Docosahexenoylglyceroethanolamine (Delta 4, 7, 10, 13, 16, 19), Lpe (22:6) [extracellular]
   Genes: ATP11A or ATP11C
   Evidence: PMID 25947375

1706. Transport of 1-Docosahexenoylglyceroethanolamine (Delta 4, 7, 10, 13, 16, 19), Lpe (22:6), Vescicular, EC 3.6.3.44, 3.6.3.1
   1-Docosahexenoylglyceroethanolamine (Delta 4, 7, 10, 13, 16, 19), Lpe (22:6) [extracellular] → 1-Docosahexenoylglyceroethanolamine (Delta 4, 7, 10, 13, 16, 19), Lpe (22:6) [cytosol]
   Evidence: PMID 10856719

1707. Transport of 2-Linoleoylglycerophosphoethanolamine, EC 3.6.3.1
   ATP [cytosol] + H2O [cytosol] + 2-Linoleoylglycerophosphoethanolamine [cytosol] → ADP [cytosol] + H+ [cytosol] + Pi [cytosol] + 2-Linoleoylglycerophosphoethanolamine [extracellular]
   Genes: ATP11A or ATP11C
   Evidence: PMID 25947375

1708. Transport of 2-Linoleoylglycerophosphoethanolamine, Vescicular, EC 3.6.3.44, 3.6.3.1
   2-Linoleoylglycerophosphoethanolamine [extracellular] → 2-Linoleoylglycerophosphoethanolamine [cytosol]
   Evidence: PMID 10856719

1709. Transport of 1-Arachidonoyl-Sn-Glycero-3-Phosphoethanolamine, EC 3.6.3.1
   ATP [cytosol] + H2O [cytosol] + 1-Arachidonoyl-Sn-Glycero-3-Phosphoethanolamine [cytosol] → ADP [cytosol] + H+ [cytosol] + Pi [cytosol] + 1-Arachidonoyl-Sn-Glycero-3-Phosphoethanolamine [extracellular]
   Genes: ATP11A or ATP11C
   Evidence: PMID 25947375

1710. Transport of 1-Arachidonoyl-Sn-Glycero-3-Phosphoethanolamine, Vescicular, EC 3.6.3.44, 3.6.3.1
   1-Arachidonoyl-Sn-Glycero-3-Phosphoethanolamine [extracellular] → 1-Arachidonoyl-Sn-Glycero-3-Phosphoethanolamine [cytosol]
   Evidence: PMID 10856719

1711. Transport of 1-Dihomo-Linolenoylglycerophosphoethanolamine (20:3, Delta 8, 11, 14), EC 3.6.3.1
   ATP [cytosol] + H2O [cytosol] + 1-Dihomo-Linolenoylglycerophosphoethanolamine (20:3, Delta 8, 11, 14) [cytosol] → ADP [cytosol] + H+ [cytosol] + Pi [cytosol] + 1-Dihomo-Linolenoylglycerophosphoethanolamine (20:3, Delta 8, 11, 14) [extracellular]
   Genes: ATP11A or ATP11C
   Evidence: PMID 25947375

1712. Transport of 1-Dihomo-Linolenoylglycerophosphoethanolamine (20:3, Delta 8, 11, 14), Vescicular, EC 3.6.3.44, 3.6.3.1
   1-Dihomo-Linolenoylglycerophosphoethanolamine (20:3, Delta 8, 11, 14) [extracellular] → 1-Dihomo-Linolenoylglycerophosphoethanolamine (20:3, Delta 8, 11, 14) [cytosol]
   Evidence: PMID 10856719

1713. Transport of 1-Linoleoylglycerophosphoethanolamine (Delta 9, 12), EC 3.6.3.1
   ATP [cytosol] + H2O [cytosol] + 1-Linoleoylglycerophosphoethanolamine (Delta 9,12) [cytosol] → ADP [cytosol] + H+ [cytosol] + Pi [cytosol] + 1-Linoleoylglycerophosphoethanolamine (Delta 9,12) [extracellular]
   Genes: ATP11A or ATP11C
   Evidence: PMID 25947375

1714. Transport of 1-Linoleoylglycerophosphoethanolamine (Delta 9, 12), Vescicular, EC 3.6.3.44, 3.6.3.1
   1-Linoleoylglycerophosphoethanolamine (Delta 9,12) [extracellular] → 1-Linoleoylglycerophosphoethanolamine (Delta 9,12) [cytosol]
   Evidence: PMID 10856719

1715. Transport of 1-Palmitoylglycerophosphoethanolamine, EC 3.6.3.1
   ATP [cytosol] + H2O [cytosol] + 1-Palmitoylglycerophosphoethanolamine [cytosol] → ADP [cytosol] + H+ [cytosol] + Pi [cytosol] + 1-Palmitoylglycerophosphoethanolamine [extracellular]
   Genes: ATP11A or ATP11C
   Evidence: PMID 25947375

1716. Transport of 1-Palmitoylglycerophosphoethanolamine, Vescicular, EC 3.6.3.1
   1-Palmitoylglycerophosphoethanolamine [extracellular] → 1-Palmitoylglycerophosphoethanolamine [cytosol]
   Evidence: PMID 10856719

1717. Transport of 1-Oleoylglycerophosphoethanolamine (Delta 9), EC 3.6.3.1
   ATP [cytosol] + H2O [cytosol] + 1-Oleoylglycerophosphoethanolamine (Delta 9) [cytosol] → ADP [cytosol] + H+ [cytosol] + Pi [cytosol] + 1-Oleoylglycerophosphoethanolamine (Delta 9) [extracellular]
   Genes: ATP11A or ATP11C
   Evidence: PMID 25947375

1718. Transport of 1-Oleoylglycerophosphoethanolamine (Delta 9), Vescicular, EC 3.6.3.1
   1-Oleoylglycerophosphoethanolamine (Delta 9) [extracellular] → 1-Oleoylglycerophosphoethanolamine (Delta 9) [cytosol]
   Evidence: PMID 10856719

1719. Transport of 1-Palmitoylglycerophosphocholine, EC 3.6.3.44, 3.6.3.1
   ATP [cytosol] + H2O [cytosol] + 1-Palmitoylglycerophosphocholine [cytosol] → ADP [cytosol] + H+ [cytosol] + Pi [cytosol] + 1-Palmitoylglycerophosphocholine [extracellular]
   Genes: ABCB4 or ATP8B1 or ATP8B2 or ABCA1 or ATP10A
   Evidence: PMID 9070263, 11355874, 25947375

1720. Transport of 1-Palmitoylglycerophosphocholine, Vescicular, EC 3.6.3.44, 3.6.3.1
   1-Palmitoylglycerophosphocholine [extracellular] → 1-Palmitoylglycerophosphocholine [cytosol]
   Evidence: PMID 10856719

1721. Transport of 1-Stearoylglycerophosphoethanolamine, EC 3.6.3.1
   ATP [cytosol] + H2O [cytosol] + 1-Stearoylglycerophosphoethanolamine [cytosol] → ADP [cytosol] + H+ [cytosol] + Pi [cytosol] + 1-Stearoylglycerophosphoethanolamine [extracellular]
   Genes: ATP11A or ATP11C
   Evidence: PMID 25947375

1722. Transport of 1-Stearoylglycerophosphoethanolamine, Vescicular, EC 3.6.3.1
   1-Stearoylglycerophosphoethanolamine [extracellular] → 1-Stearoylglycerophosphoethanolamine [cytosol]
   Evidence: PMID 10856719

1723. Transport of Sphingomyelin (D18:0/24:1), Active Transport, EC 3.6.3.44
   ATP [cytosol] + H2O [cytosol] + Sm (D18:0/24:1), Sphingomyelin [cytosol] → ADP [cytosol] + H+ [cytosol] + Pi [cytosol] + Sm (D18:0/24:1), Sphingomyelin [extracellular]
   Genes: ABCB1 or ABCC1

1724. Transport of Sphingomyelin (D18:0/24:1) Vescicular Transport, EC 3.6.3.1
   Sm (D18:0/24:1), Sphingomyelin [extracellular] → Sm (D18:0/24:1), Sphingomyelin [cytosol]
   Evidence: PMID 11581500, 10856719

1725. Transport of Sphingomyelin (D18:1/14:0), Active Transport, EC 3.6.3.44
   ATP [cytosol] + H2O [cytosol] + Sm (D18:1/14:0), Sphingomyelin [cytosol] → ADP [cytosol] + H+ [cytosol] + Pi [cytosol] + Sm (D18:1/14:0), Sphingomyelin [extracellular]
   Genes: ABCB1 or ABCC1

1726. Transport of Sphingomyelin (D18:1/14:0), Vescicular Transport, EC 3.6.3.1
   Sm (D18:1/14:0), Sphingomyelin [extracellular] → Sm (D18:1/14:0), Sphingomyelin [cytosol]
   Evidence: PMID 11581500, 10856719

1727. Transport of Sphingomyelin (D18:1/15:0), Active Transport, EC 3.6.3.44
   ATP [cytosol] + H2O [cytosol] + Sm (D18:1/15:0), Sphingomyelin [cytosol] → ADP [cytosol] + H+ [cytosol] + Pi [cytosol] + Sm (D18:1/15:0), Sphingomyelin [extracellular]
   Genes: ABCB1 or ABCC1

1728. Transport of Sphingomyelin (D18:1/15:0), Vescicular Transport, EC 3.6.3.1
   Sm (D18:1/15:0), Sphingomyelin [extracellular] → Sm (D18:1/15:0), Sphingomyelin [cytosol]
   Evidence: PMID 11581500, 10856719

1729. Transport of Sphingomyelin (D18:1/16:0), Active Transport, EC 3.6.3.44
   ATP [cytosol] + H2O [cytosol] + Sm (D18:1/16:0), Sphingomyelin [cytosol] → ADP [cytosol] + H+ [cytosol] + Pi [cytosol] + Sm (D18:1/16:0), Sphingomyelin [extracellular]
   Genes: ABCB1 or ABCC1

1730. Transport of Sphingomyelin (D18:1/16:0), Vescicular Transport, EC 3.6.3.1
   Sm (D18:1/16:0), Sphingomyelin [extracellular] → Sm (D18:1/16:0), Sphingomyelin [cytosol]
   Evidence: PMID 11581500, 10856719

1731. Transport of Sphingomyelin (D18:1/16:1), Active Transport, EC 3.6.3.44
   ATP [cytosol] + H2O [cytosol] + Sm (D18:1/16:1), Sphingomyelin [cytosol] → ADP [cytosol] + H+ [cytosol] + Pi [cytosol] + Sm (D18:1/16:1), Sphingomyelin [extracellular]
   Genes: ABCB1 or ABCC1

1732. Transport of Sphingomyelin (D18:1/16:1), Vescicular Transport, EC 3.6.3.1
   Sm (D18:1/16:1), Sphingomyelin [extracellular] → Sm (D18:1/16:1), Sphingomyelin [cytosol]
   Evidence: PMID 11581500, 10856719

1733. Transport of Sphingomyelin (D18:1/17:0), Active, EC 3.6.3.44
   ATP [cytosol] + H2O [cytosol] + Sm (D18:1/17:0), Sphingomyelin [cytosol] → ADP [cytosol] + H+ [cytosol] + Pi [cytosol] + Sm (D18:1/17:0), Sphingomyelin [extracellular]
   Genes: ABCB1 or ABCC1

1734. Transport of Sphingomyelin (D18:1/17:0), Vescicular, EC 3.6.3.1
   Sm (D18:1/17:0), Sphingomyelin [extracellular] → Sm (D18:1/17:0), Sphingomyelin [cytosol]
   Evidence: PMID 11581500, 10856719

1735. Transport of Sphingomyelin (D18:1/18:0), Active, EC 3.6.3.44
   ATP [cytosol] + H2O [cytosol] + Sm (D18:1/18:0), Sphingomyelin [cytosol] → ADP [cytosol] + H+ [cytosol] + Pi [cytosol] + Sm (D18:1/18:0), Sphingomyelin [extracellular]
   Genes: ABCB1 or ABCC1

1736. Transport of Sphingomyelin (D18:1/18:0), Vescicular
   Sm (D18:1/18:0), Sphingomyelin [extracellular] → Sm (D18:1/18:0), Sphingomyelin [cytosol]
   Evidence: PMID 11581500, 10856719

1737. Transport of Sphingomyelin (D18:1/18:1), Active, EC 3.6.3.44
   ATP [cytosol] + H2O [cytosol] + Sm (D18:1/18:1), Sphingomyelin [cytosol] → ADP [cytosol] + H+ [cytosol] + Pi [cytosol] + Sm (D18:1/18:1), Sphingomyelin [extracellular]
   Genes: ABCB1 or ABCC1

1738. Transport of Sphingomyelin (D18:1/18:1), Vescicular
   Sm (D18:1/18:1), Sphingomyelin [extracellular] → Sm (D18:1/18:1), Sphingomyelin [cytosol]
   Evidence: PMID 11581500, 10856719

1739. Transport of Sphingomyelin (D18:1/20:0), Active, EC 3.6.3.44
   ATP [cytosol] + H2O [cytosol] + Sm (D18:1/20:0), Sphingomyelin [cytosol] → ADP [cytosol] + H+ [cytosol] + Pi [cytosol] + Sm (D18:1/20:0), Sphingomyelin [extracellular]
   Genes: ABCB1 or ABCC1

1740. Transport of Sphingomyelin (D18:1/20:0), Vescicular
   Sm (D18:1/20:0), Sphingomyelin [extracellular] → Sm (D18:1/20:0), Sphingomyelin [cytosol]
   Evidence: PMID 11581500, 10856719

1741. Transport of Sphingomyelin (D18:1/20:1), Active, EC 3.6.3.44
   ATP [cytosol] + H2O [cytosol] + Sm (D18:1/20:1), Sphingomyelin [cytosol] → ADP [cytosol] + H+ [cytosol] + Pi [cytosol] + Sm (D18:1/20:1), Sphingomyelin [extracellular]
   Genes: ABCB1 or ABCC1

1742. Transport of Sphingomyelin (D18:1/20:1), Vescicular
   Sm (D18:1/20:1), Sphingomyelin [extracellular] → Sm (D18:1/20:1), Sphingomyelin [cytosol]
   Evidence: PMID 11581500, 10856719

1743. Transport of Sphingomyelin (D18:1/21:0), Active, EC 3.6.3.44
   ATP [cytosol] + H2O [cytosol] + Sm (D18:1/21:0), Sphingomyelin [cytosol] → ADP [cytosol] + H+ [cytosol] + Pi [cytosol] + Sm (D18:1/21:0), Sphingomyelin [extracellular]
   Genes: ABCB1 or ABCC1

1744. Transport of Sphingomyelin (D18:1/21:0), Vescicular
   Sm (D18:1/21:0), Sphingomyelin [extracellular] → Sm (D18:1/21:0), Sphingomyelin [cytosol]
   Evidence: PMID 11581500, 10856719

1745. Transport of Sphingomyelin (D18:1/22:0), Active Transport, EC 3.6.3.44
   ATP [cytosol] + H2O [cytosol] + Sm (D18:1/22:0), Sphingomyelin [cytosol] → ADP [cytosol] + H+ [cytosol] + Pi [cytosol] + Sm (D18:1/22:0), Sphingomyelin [extracellular]
   Genes: ABCB1 or ABCC1

1746. Transport of Sphingomyelin (D18:1/22:0), Vescicular Transport
   Sm (D18:1/22:0), Sphingomyelin [extracellular] → Sm (D18:1/22:0), Sphingomyelin [cytosol]
   Evidence: PMID 11581500, 10856719

1747. Transport of Sphingomyelin (D18:1/22:1), Active, EC 3.6.3.44
   ATP [cytosol] + H2O [cytosol] + Sm (D18:1/22:1), Sphingomyelin [cytosol] → ADP [cytosol] + H+ [cytosol] + Pi [cytosol] + Sm (D18:1/22:1), Sphingomyelin [extracellular]
   Genes: ABCB1 or ABCC1

1748. Transport of Sphingomyelin (D18:1/22:1), Vescicular
   Sm (D18:1/22:1), Sphingomyelin [extracellular] → Sm (D18:1/22:1), Sphingomyelin [cytosol]
   Evidence: PMID 11581500, 10856719

1749. Transport of Sphingomyelin (D18:1/23:0), Active, EC 3.6.3.44
   ATP [cytosol] + H2O [cytosol] + Sm (D18:1/23:0), Sphingomyelin [cytosol] → ADP [cytosol] + H+ [cytosol] + Pi [cytosol] + Sm (D18:1/23:0), Sphingomyelin [extracellular]
   Genes: ABCB1 or ABCC1

1750. Transport of Sphingomyelin (D18:1/23:0), Vescicular
   Sm (D18:1/23:0), Sphingomyelin [extracellular] → Sm (D18:1/23:0), Sphingomyelin [cytosol]
   Evidence: PMID 11581500, 10856719

1751. Transport of Sphingomyelin (D18:0/24:0), Active Transport, EC 3.6.3.44
   ATP [cytosol] + H2O [cytosol] + Sm (D18:0/24:0), Sphingomyelin [cytosol] → ADP [cytosol] + H+ [cytosol] + Pi [cytosol] + Sm (D18:0/24:0), Sphingomyelin [extracellular]
   Genes: ABCB1 or ABCC1

1752. Transport of Sphingomyelin (D18:0/24:0), Vescicular Transport
   Sm (D18:0/24:0), Sphingomyelin [extracellular] → Sm (D18:0/24:0), Sphingomyelin [cytosol]
   Evidence: PMID 11581500, 10856719

1753. Transport of Sphingomyelin (D18:0/25:0), Active Transport, EC 3.6.3.44
   ATP [cytosol] + H2O [cytosol] + Sm (D18:0/25:0), Sphingomyelin [cytosol] → ADP [cytosol] + H+ [cytosol] + Pi [cytosol] + Sm (D18:0/25:0), Sphingomyelin [extracellular]
   Genes: ABCB1 or ABCC1

1754. Transport of Sphingomyelin (D18:0/25:0), Vescicular Transport
   Sm (D18:0/25:0), Sphingomyelin [extracellular] → Sm (D18:0/25:0), Sphingomyelin [cytosol]
   Evidence: PMID 11581500, 10856719

1755. HMR_10082
   ATP [cytosol] + H2O [cytosol] + omega-muricholic acid [cytosol] → ADP [cytosol] + H+ [cytosol] + Pi [cytosol] + omega-muricholic acid [extracellular]
   Genes: ABCC3
   Evidence: PMID 17404808, 19498215

1756. HMR_10118
   2 Na+ [extracellular] + omega-muricholic acid [extracellular] → 2 Na+ [cytosol] + omega-muricholic acid [cytosol]
   Genes: SLC10A1
   Evidence: PMID 17404808, 19498215

1757. HMR_10103
   ATP [cytosol] + H2O [cytosol] + hyocholic acid [cytosol] → ADP [cytosol] + H+ [cytosol] + Pi [cytosol] + hyocholic acid [extracellular]
   Genes: ABCC3
   Evidence: PMID 17404808, 19498215

1758. HMR_10119
   2 Na+ [extracellular] + hyocholic acid [extracellular] → 2 Na+ [cytosol] + hyocholic acid [cytosol]
   Genes: SLC10A1
   Evidence: PMID 17404808, 19498215

1759. HMR_10110
   ATP [cytosol] + H2O [cytosol] + dehydrocholic acid [cytosol] → ADP [cytosol] + H+ [cytosol] + Pi [cytosol] + dehydrocholic acid [extracellular]
   Genes: ABCC3
   Evidence: PMID 17404808, 19498215

1760. HMR_10120
   2 Na+ [extracellular] + dehydrocholic acid [extracellular] → 2 Na+ [cytosol] + dehydrocholic acid [cytosol]
   Genes: SLC10A1
   Evidence: PMID 17404808, 19498215

1761. HMR_10125
   ATP [cytosol] + H2O [cytosol] + tauro-hyodeoxycholic acid [cytosol] → ADP [cytosol] + H+ [cytosol] + Pi [cytosol] + tauro-hyodeoxycholic acid [extracellular]
   Genes: ABCC3
   Evidence: PMID 17404808, 19498215

1762. HMR_10127
   2 Na+ [extracellular] + tauro-hyodeoxycholic acid [extracellular] → 2 Na+ [cytosol] + tauro-hyodeoxycholic acid [cytosol]
   Genes: SLC10A1
   Evidence: PMID 17404808, 19498215